A KEGG organism pathway
Organism: Nitrosococcus wardiae (Prokaryotes > Bacteria > other Gammaproteobacteria > Nitrosococcus) (part 2 of 2)
Genes are placed on KEGG's reference pathway by orthology. The organism may not use every step.

[Reaction sequence 13 (genes listed for only part of it)]
5. Porphobilinogen => Hydroxymethylbilane. 4 Porphobilinogen + H2O <=> Hydroxymethylbilane + 4 Ammonia (R00084, EC 2.5.1.61). Catalysed by hydroxymethylbilane synthase: hemC (E3U44_04235).
6. Hydroxymethylbilane => Uroporphyrinogen III. Reaction R03165. No gene is listed for this step.
7. Uroporphyrinogen III => Coproporphyrinogen III. Uroporphyrinogen III <=> Coproporphyrinogen III + 4 CO2 (R03197, EC 4.1.1.37). Catalysed by uroporphyrinogen decarboxylase: hemE (E3U44_03460).
8. Coproporphyrinogen III => Protoporphyrinogen IX. Coproporphyrinogen III + Oxygen <=> Protoporphyrinogen IX + 2 CO2 + 2 H2O (R03220, EC 1.3.3.3). Catalysed by coproporphyrinogen III oxidase: hemF (E3U44_06895).
9. Protoporphyrinogen IX => Protoporphyrin. Protoporphyrinogen IX + 3 Acceptor <=> Protoporphyrin + 3 Reduced acceptor (R12605, EC 1.3.99.-). Catalysed by protoporphyrinogen IX oxidase: hemJ (E3U44_06615), E3U44_15260.
10. Protoporphyrin => Heme. Protoporphyrin + Fe2+ <=> Heme + 2 H+ (R00310, EC 4.98.1.1). Catalysed by protoporphyrin/coproporphyrin ferrochelatase: E3U44_17945.

[Reaction sequence 14 (genes listed for only part of it)]
1. L-Glutamyl-tRNA(Glu) => (S)-4-Amino-5-oxopentanoate. Reaction R04109 (E3U44_04275), as in step 2 of reaction sequence 13.
2. (S)-4-Amino-5-oxopentanoate => 5-Aminolevulinate. Reaction R02272 (hemL), as in step 3 of reaction sequence 13.
3. 5-Aminolevulinate => Porphobilinogen. Reaction R00036 (hemB), as in step 4 of reaction sequence 13.
4. Porphobilinogen => Hydroxymethylbilane. Reaction R00084 (hemC), as in step 5 of reaction sequence 13.
5. Hydroxymethylbilane => Uroporphyrinogen III. Reaction R03165. No gene is listed for this step.
6. Uroporphyrinogen III => Precorrin 2. 2 S-Adenosyl-L-methionine + Uroporphyrinogen III <=> 2 S-Adenosyl-L-homocysteine + Precorrin 2 (R03194, EC 2.1.1.107). Catalysed by uroporphyrin-III C-methyltransferase / precorrin-2 dehydrogenase / sirohydrochlorin ferrochelatase: cobA (E3U44_10545); uroporphyrin-III C-methyltransferase: E3U44_04245.
7. Precorrin 2 => Sirohydrochlorin. Precorrin 2 + NAD+ <=> Sirohydrochlorin + NADH + H+ (R03947, EC 1.3.1.76). Catalysed by uroporphyrin-III C-methyltransferase / precorrin-2 dehydrogenase / sirohydrochlorin ferrochelatase: cobA.
8. Sirohydrochlorin => Siroheme. Siroheme + 2 H+ <=> Fe2+ + Sirohydrochlorin (R02864, EC 4.99.1.4). Catalysed by uroporphyrin-III C-methyltransferase / precorrin-2 dehydrogenase / sirohydrochlorin ferrochelatase: cobA.

[Reaction sequence 15]
1. L-Glutamine => Carbamoyl phosphate. 2 ATP + L-Glutamine + HCO3- + H2O <=> 2 ADP + Orthophosphate + L-Glutamate + Carbamoyl phosphate (R00575, EC 6.3.5.5). Catalysed by carbamoyl-phosphate synthase large subunit: carB (E3U44_02970); carbamoyl-phosphate synthase small subunit: carA (E3U44_02975).
2. Carbamoyl phosphate => N-Carbamoyl-L-aspartate. Carbamoyl phosphate + L-Aspartate <=> Orthophosphate + N-Carbamoyl-L-aspartate (R01397, EC 2.1.3.2). Catalysed by aspartate carbamoyltransferase catalytic subunit: E3U44_05560, E3U44_08455.
3. N-Carbamoyl-L-aspartate => (S)-Dihydroorotate. (S)-Dihydroorotate + H2O <=> N-Carbamoyl-L-aspartate (R01993, EC 3.5.2.3). Catalysed by dihydroorotase: pyrC (E3U44_01015), E3U44_05555.
4. (S)-Dihydroorotate => Orotate. (S)-Dihydroorotate + NAD+ <=> Orotate + H+ + NADH (R01869, EC 1.3.1.14). Catalysed by dihydroorotate dehydrogenase electron transfer subunit: E3U44_05550; dihydroorotate dehydrogenase (NAD+) catalytic subunit: E3U44_06905.
5. Orotate + 5-Phospho-alpha-D-ribose 1-diphosphate => Orotidine 5'-phosphate. Orotidine 5'-phosphate + Diphosphate <=> Orotate + 5-Phospho-alpha-D-ribose 1-diphosphate (R01870, EC 2.4.2.10). Catalysed by orotate phosphoribosyltransferase: pyrE (E3U44_03370).
6. Orotidine 5'-phosphate => UMP. Orotidine 5'-phosphate <=> UMP + CO2 (R00965, EC 4.1.1.23). Catalysed by orotidine-5'-phosphate decarboxylase: pyrF (E3U44_08975).

[Reaction sequence 16 (genes listed for only part of it)]
1. Sulfur-carrier protein => Adenylyl-[sulfur-carrier protein]. Reaction R07459. No gene is listed for this step.
2. Adenylyl-[sulfur-carrier protein] => Thiocarboxy-[sulfur-carrier protein]. Reaction R07461. No gene is listed for this step.
3. New starting compound: Glycine => Iminoglycine. Glycine + Oxygen <=> Iminoglycine + Hydrogen peroxide (R07463, EC 1.4.3.19). Catalysed by glycine oxidase: thiO (E3U44_18515).
4. 1-Deoxy-D-xylulose 5-phosphate + Iminoglycine + Thiocarboxy-[sulfur-carrier protein] => 2-[(2R,5Z)-2-Carboxy-4-methylthiazol-5(2H)-ylidene]ethyl phosphate. 1-Deoxy-D-xylulose 5-phosphate + Iminoglycine + Thiocarboxy-[sulfur-carrier protein] <=> 2-[(2R,5Z)-2-Carboxy-4-methylthiazol-5(2H)-ylidene]ethyl phosphate + Sulfur-carrier protein + 2 H2O (R10247, EC 2.8.1.10). Catalysed by thiazole synthase: E3U44_13700.
5. 2-[(2R,5Z)-2-Carboxy-4-methylthiazol-5(2H)-ylidene]ethyl phosphate => 2-(2-Carboxy-4-methylthiazol-5-yl)ethyl phosphate. Reaction R09977. No gene is listed for this step.
6. New starting compound: Aminoimidazole ribotide => 4-Amino-2-methyl-5-(phosphooxymethyl)pyrimidine. Aminoimidazole ribotide + S-Adenosyl-L-methionine <=> 4-Amino-2-methyl-5-(phosphooxymethyl)pyrimidine + 5'-Deoxyadenosine + L-Methionine + Formate + CO (R03472, EC 4.1.99.17). Catalysed by phosphomethylpyrimidine synthase: thiC (E3U44_06875).
7. 4-Amino-2-methyl-5-(phosphooxymethyl)pyrimidine => 4-Amino-5-hydroxymethyl-2-methylpyrimidine diphosphate. ATP + 4-Amino-2-methyl-5-(phosphooxymethyl)pyrimidine <=> ADP + 4-Amino-5-hydroxymethyl-2-methylpyrimidine diphosphate (R04509, EC 2.7.4.7). Catalysed by hydroxymethylpyrimidine/phosphomethylpyrimidine kinase: thiD (E3U44_16270).
8. 4-Amino-5-hydroxymethyl-2-methylpyrimidine diphosphate + 2-(2-Carboxy-4-methylthiazol-5-yl)ethyl phosphate => Thiamin monophosphate. 4-Amino-5-hydroxymethyl-2-methylpyrimidine diphosphate + 2-(2-Carboxy-4-methylthiazol-5-yl)ethyl phosphate <=> Thiamin monophosphate + Diphosphate + CO2 (R10712, EC 2.5.1.3). Catalysed by thiamine-phosphate pyrophosphorylase: E3U44_03215.
9. Thiamin monophosphate => Thiamin diphosphate. ATP + Thiamin monophosphate <=> ADP + Thiamin diphosphate (R00617, EC 2.7.4.16). Catalysed by thiamine-monophosphate kinase: thiL (E3U44_09485).

[Reaction sequence 17 (genes listed for only part of it)]
1. D-Erythrose 4-phosphate <=> 4-Phospho-D-erythronate. Reaction R01825. No gene is listed for this step.
2. 4-Phospho-D-erythronate <=> 2-Oxo-3-hydroxy-4-phosphobutanoate. Reaction R04210. No gene is listed for this step.
3. 2-Oxo-3-hydroxy-4-phosphobutanoate <=> O-Phospho-4-hydroxy-L-threonine. O-Phospho-4-hydroxy-L-threonine + 2-Oxoglutarate <=> 2-Oxo-3-hydroxy-4-phosphobutanoate + L-Glutamate (R05085, EC 2.6.1.52). Catalysed by phosphoserine aminotransferase: serC (E3U44_10275).
4. O-Phospho-4-hydroxy-L-threonine => 2-Amino-3-oxo-4-phosphonooxybutyrate. O-Phospho-4-hydroxy-L-threonine + NAD+ <=> 2-Amino-3-oxo-4-phosphonooxybutyrate + NADH + H+ (R05681, EC 1.1.1.262). Catalysed by 4-hydroxythreonine-4-phosphate dehydrogenase: pdxA (E3U44_14655).
5. 2-Amino-3-oxo-4-phosphonooxybutyrate => 3-Amino-2-oxopropyl phosphate. 2-Amino-3-oxo-4-phosphonooxybutyrate <=> 3-Amino-2-oxopropyl phosphate + CO2 (R07406, EC 1.1.1.262). Catalysed by 4-hydroxythreonine-4-phosphate dehydrogenase: pdxA.
6. 3-Amino-2-oxopropyl phosphate => Pyridoxine phosphate. 3-Amino-2-oxopropyl phosphate + 1-Deoxy-D-xylulose 5-phosphate <=> Pyridoxine phosphate + Orthophosphate + 2 H2O (R05838, EC 2.6.99.2). Catalysed by pyridoxine 5-phosphate synthase: pdxJ (E3U44_09440).
7. Pyridoxine phosphate => Pyridoxal phosphate. Pyridoxine phosphate + Oxygen <=> Hydrogen peroxide + Pyridoxal phosphate (R00278, EC 1.4.3.5). Catalysed by pyridoxamine 5'-phosphate oxidase: E3U44_03620.

[Reaction sequence 18 (genes listed for only part of it)]
1. L-Tryptophan => L-Formylkynurenine. L-Tryptophan + Oxygen <=> L-Formylkynurenine (R00678, EC 1.13.11.11). Catalysed by tryptophan 2,3-dioxygenase: E3U44_17220.
2. L-Formylkynurenine => L-Kynurenine. Reaction R01959. No gene is listed for this step.
3. L-Kynurenine => 3-Hydroxy-L-kynurenine. Reaction R01960. No gene is listed for this step.
4. 3-Hydroxy-L-kynurenine => 3-Hydroxyanthranilate. 3-Hydroxy-L-kynurenine + H2O <=> 3-Hydroxyanthranilate + L-Alanine (R02668, EC 3.7.1.3). Catalysed by kynureninase: E3U44_17215.
5. 3-Hydroxyanthranilate => 2-Amino-3-carboxymuconate semialdehyde. Reaction R02665. No gene is listed for this step.
6. 2-Amino-3-carboxymuconate semialdehyde => Quinolinate. Quinolinate + H2O <=> 2-Amino-3-carboxymuconate semialdehyde (R04293). Non-enzymatic.
7. Quinolinate => Nicotinate D-ribonucleotide. Reaction R03348 (E3U44_10550), as in step 3 of reaction sequence 6.
8. Nicotinate D-ribonucleotide => Deamino-NAD+. Reaction R03005 (nadD), as in step 4 of reaction sequence 6.
9. Deamino-NAD+ => NAD+. Reaction R00257 (E3U44_00460), as in step 5 of reaction sequence 6.

[Reaction sequence 19 (genes listed for only part of it)]
1. L-Valine <=> 3-Methyl-2-oxobutanoic acid. L-Valine + 2-Oxoglutarate <=> 3-Methyl-2-oxobutanoic acid + L-Glutamate (R01214, EC 2.6.1.42). Catalysed by branched-chain amino acid aminotransferase: E3U44_05260.
2. 3-Methyl-2-oxobutanoic acid => 2-Dehydropantoate. 5,10-Methylenetetrahydrofolate + 3-Methyl-2-oxobutanoic acid + H2O <=> Tetrahydrofolate + 2-Dehydropantoate (R01226, EC 2.1.2.11). Catalysed by 3-methyl-2-oxobutanoate hydroxymethyltransferase: panB (E3U44_17825).
3. 2-Dehydropantoate => (R)-Pantoate. Reaction R02472. No gene is listed for this step.
4. New starting compound: L-Aspartate => beta-Alanine. L-Aspartate <=> beta-Alanine + CO2 (R00489, EC 4.1.1.11). Catalysed by aspartate 1-decarboxylase: E3U44_17815.
5. (R)-Pantoate + beta-Alanine => Pantothenate. ATP + (R)-Pantoate + beta-Alanine <=> AMP + Diphosphate + Pantothenate (R02473, EC 6.3.2.1). Catalysed by pantoate--beta-alanine ligase: E3U44_17820.

[Reaction sequence 20 (genes listed for only part of it)]
1. D-Glyceraldehyde 3-phosphate => (5-Formylfuran-3-yl)methyl phosphate. (5-Formylfuran-3-yl)methyl phosphate + Orthophosphate + 2 H2O <=> 2 D-Glyceraldehyde 3-phosphate (R10935, EC 4.2.3.153). Catalysed by (5-formylfuran-3-yl)methyl phosphate synthase: E3U44_04070.
2. (5-Formylfuran-3-yl)methyl phosphate => [5-(Aminomethyl)furan-3-yl]methyl phosphate. Reaction R11038. No gene is listed for this step.
3. [5-(Aminomethyl)furan-3-yl]methyl phosphate => [5-(Aminomethyl)furan-3-yl]methyl diphosphate. [5-(Aminomethyl)furan-3-yl]methyl phosphate + ATP <=> [5-(Aminomethyl)furan-3-yl]methyl diphosphate + ADP (R11039, EC 2.7.4.31). Catalysed by 5-(aminomethyl)-3-furanmethanol phosphate kinase: E3U44_04635.
4. New starting compound: L-Tyrosine => Tyramine. Reaction R00736. No gene is listed for this step.
5. Tyramine => gamma-Glutamyltyramine. ATP + Tyramine + L-Glutamate <=> ADP + Orthophosphate + gamma-Glutamyltyramine (R10902, EC 6.3.4.24). Catalysed by tyramine---L-glutamate ligase: E3U44_04650.
6. [5-(Aminomethyl)furan-3-yl]methyl diphosphate + gamma-Glutamyltyramine => (4-{4-[2-(gamma-L-Glutamylamino)ethyl]phenoxymethyl}furan-2-yl)methanamine. [5-(Aminomethyl)furan-3-yl]methyl diphosphate + gamma-Glutamyltyramine <=> (4-{4-[2-(gamma-L-Glutamylamino)ethyl]phenoxymethyl}furan-2-yl)methanamine + Diphosphate (R11040, EC 2.5.1.131). Catalysed by (4-(4-[2-(gamma-L-glutamylamino)ethyl]phenoxymethyl)furan-2-yl)methanamine synthase: E3U44_04645.

[Reaction sequence 21 (genes listed for only part of it)]
1. Tetrahydrofolate => 5,10-Methylenetetrahydrofolate. 5,10-Methylenetetrahydrofolate + Glycine + H2O <=> Tetrahydrofolate + L-Serine (R00945, EC 2.1.2.1). Catalysed by glycine hydroxymethyltransferase: E3U44_11340.
2. 5,10-Methylenetetrahydrofolate <=> 5,10-Methenyltetrahydrofolate. 5,10-Methylenetetrahydrofolate + NADP+ <=> 5,10-Methenyltetrahydrofolate + NADPH (R01220, EC 1.5.1.5). Catalysed by methylenetetrahydrofolate/methylenetetrahydromethanopterin dehydrogenase (NADP+): E3U44_04695; methylenetetrahydrofolate dehydrogenase (NADP+) / methenyltetrahydrofolate cyclohydrolase: folD (E3U44_18410).
3. 5,10-Methenyltetrahydrofolate <=> 10-Formyltetrahydrofolate. 5,10-Methenyltetrahydrofolate + H2O <=> 10-Formyltetrahydrofolate + H+ (R01655, EC 3.5.4.9). Catalysed by methylenetetrahydrofolate dehydrogenase (NADP+) / methenyltetrahydrofolate cyclohydrolase: folD.
4. 10-Formyltetrahydrofolate => Tetrahydrofolate. Reaction R00943. No gene is listed for this step.

[Further reactions]
- Demethylmenaquinol => Menaquinol. Demethylmenaquinol + S-Adenosyl-L-methionine <=> Menaquinol + S-Adenosyl-L-homocysteine (R09736, EC 2.1.1.163). Catalysed by demethylmenaquinone methyltransferase / 2-methoxy-6-polyprenyl-1,4-benzoquinol methylase: E3U44_02470, ubiE.
- Cob(II)yrinate a,c diamide => Adenosyl cobyrinate a,c diamide. 2 ATP + 2 Cob(II)yrinate a,c diamide + [Reduced NADPH---hemoprotein reductase] <=> 2 Triphosphate + 2 Adenosyl cobyrinate a,c diamide + [Oxidized NADPH---hemoprotein reductase] (R12184, EC 2.5.1.17). Catalysed by cob(I)alamin adenosyltransferase: E3U44_10560.
- N1-(5-Phospho-alpha-D-ribosyl)-5,6-dimethylbenzimidazole => alpha-Ribazole. N1-(5-Phospho-alpha-D-ribosyl)-5,6-dimethylbenzimidazole + H2O <=> alpha-Ribazole + Orthophosphate (R04594, EC 3.1.3.73). Catalysed by alpha-ribazole phosphatase: E3U44_17970.
- Coproporphyrin III => Fe-coproporphyrin III. Fe-coproporphyrin III + 2 H+ <=> Coproporphyrin III + Fe2+ (R11329, EC 4.99.1.9). Catalysed by protoporphyrin/coproporphyrin ferrochelatase: E3U44_17945.
- D-Glucose 1-phosphate => UDP-glucose. UTP + D-Glucose 1-phosphate <=> Diphosphate + UDP-glucose (R00289, EC 2.7.7.9). Catalysed by UTP--glucose-1-phosphate uridylyltransferase: galU (E3U44_09390).
- UDP-glucose => UDP-glucuronate. UDP-glucose + H2O + 2 NAD+ <=> UDP-glucuronate + 2 NADH + 2 H+ (R00286, EC 1.1.1.22). Catalysed by UDPglucose 6-dehydrogenase: E3U44_07895.
- 3-Aminopropanal => beta-Alanine. 3-Aminopropanal + NAD+ + H2O <=> beta-Alanine + NADH + H+ (R00904, EC 1.2.1.3). Catalysed by aldehyde dehydrogenase (NAD+): E3U44_06765, E3U44_13005.
- 8-Amino-7-(carboxyamino)nonanoate => Dethiobiotin. 8-Amino-7-(carboxyamino)nonanoate + ATP <=> Dethiobiotin + ADP + Orthophosphate (R12934, EC 6.3.3.3). Catalysed by dethiobiotin synthetase: bioD.
- Chorismate => 4-Amino-4-deoxychorismate. Chorismate + L-Glutamine <=> 4-Amino-4-deoxychorismate + L-Glutamate (R01716, EC 2.6.1.85). Catalysed by para-aminobenzoate synthetase component I: pabB (E3U44_04640).
- 4-Amino-4-deoxychorismate => 4-Aminobenzoate. 4-Amino-4-deoxychorismate <=> 4-Aminobenzoate + Pyruvate (R05553, EC 4.1.3.38). Catalysed by 4-amino-4-deoxychorismate lyase: pabC (E3U44_13530).
- Phylloquinone => Phylloquinol. Phylloquinone + NADH + H+ <=> Phylloquinol + NAD+ (R03816, EC 1.6.5.2). Catalysed by NAD(P)H dehydrogenase (quinone): wrbA (E3U44_10355).
- Heme => Heme O. Heme + H2O + trans,trans-Farnesyl diphosphate <=> Heme O + Diphosphate (R07411, EC 2.5.1.141). Catalysed by heme o synthase: E3U44_03760.
- Heme O => Heme A. Heme O + H2O + 2 Acceptor <=> Heme A + 2 Reduced acceptor (R07412, EC 1.17.99.9). Catalysed by heme a synthase: E3U44_03765.
- GTP => 7,8-Dihydroneopterin 3'-triphosphate. GTP + H2O <=> 7,8-Dihydroneopterin 3'-triphosphate + Formate (R00424, EC 3.5.4.16). Catalysed by GTP cyclohydrolase IA: folE; GTP cyclohydrolase IB: E3U44_11285.
- 7,8-Dihydroneopterin 3'-triphosphate => 6-Pyruvoyltetrahydropterin. 7,8-Dihydroneopterin 3'-triphosphate <=> 6-Pyruvoyltetrahydropterin + Triphosphate (R04286, EC 4.2.3.12). Catalysed by 6-pyruvoyltetrahydropterin/6-carboxytetrahydropterin synthase: queD (E3U44_11290).
- 4-Methyl-5-(2-phosphooxyethyl)thiazole + 4-Amino-5-hydroxymethyl-2-methylpyrimidine diphosphate => Thiamin monophosphate. 4-Amino-5-hydroxymethyl-2-methylpyrimidine diphosphate + 4-Methyl-5-(2-phosphooxyethyl)thiazole <=> Diphosphate + Thiamin monophosphate (R03223, EC 2.5.1.3). Catalysed by thiamine-phosphate pyrophosphorylase: E3U44_03215.
- Menaquinone => Menaquinol. Menaquinone + H+ + NADH <=> Menaquinol + NAD+ (R02964, EC 1.6.5.2). Catalysed by NAD(P)H dehydrogenase (quinone): wrbA.
- NAD+ => NADP+. ATP + NAD+ <=> ADP + NADP+ (R00104, EC 2.7.1.23). Catalysed by NAD+ kinase: E3U44_18800.
- Dihydrofolate <=> Folate. Dihydrofolate + NAD+ <=> Folate + NADH + H+ (R02235, EC 1.5.1.3). Catalysed by dihydrofolate reductase: folA.
- Folate => Tetrahydrofolate. Tetrahydrofolate + 2 NAD+ <=> Folate + 2 NADH + 2 H+ (R00937, EC 1.5.1.3). Catalysed by dihydrofolate reductase: folA.
- Tetrahydrofolate <=> THF-L-glutamate. ATP + Tetrahydrofolate + L-Glutamate <=> ADP + Orthophosphate + THF-L-glutamate (R00942, EC 6.3.2.17). Catalysed by dihydrofolate synthase / folylpolyglutamate synthase: folC.
- Folate => Tetrahydrofolate. Tetrahydrofolate + 2 NADP+ <=> Folate + 2 NADPH + 2 H+ (R00940, EC 1.5.1.3). Catalysed by dihydrofolate reductase: folA.
- Dihydrofolate <=> Folate. Dihydrofolate + NADP+ <=> Folate + NADPH + H+ (R02236, EC 1.5.1.3). Catalysed by dihydrofolate reductase: folA.
- UDP-glucuronate <=> UDP-D-galacturonate (R01385, EC 5.1.3.6). Catalysed by UDP-glucuronate 4-epimerase: E3U44_01380.
- 4-Amino-5-hydroxymethyl-2-methylpyrimidine => 4-Amino-2-methyl-5-(phosphooxymethyl)pyrimidine. ATP + 4-Amino-5-hydroxymethyl-2-methylpyrimidine <=> ADP + 4-Amino-2-methyl-5-(phosphooxymethyl)pyrimidine (R03471, EC 2.7.1.49). Catalysed by hydroxymethylpyrimidine/phosphomethylpyrimidine kinase: thiD.
- Enzyme N6-(dihydrolipoyl)lysine <=> Enzyme N6-(lipoyl)lysine. Enzyme N6-(dihydrolipoyl)lysine + NAD+ <=> Enzyme N6-(lipoyl)lysine + NADH + H+ (R07618, EC 1.8.1.4). Catalysed by dihydrolipoyl dehydrogenase: lpdA (E3U44_03625), E3U44_11230, lpdA (E3U44_11640).
- L-Methionine => S-Adenosyl-L-methionine. Orthophosphate + Diphosphate + S-Adenosyl-L-methionine <=> ATP + L-Methionine + H2O (R00177, EC 2.5.1.6). Catalysed by S-adenosylmethionine synthetase: E3U44_01585, E3U44_16290.
- Nicotinamide => Nicotinate. Nicotinamide + H2O <=> Nicotinate + Ammonia (R01268, EC 3.5.1.19). Catalysed by nicotinamidase/pyrazinamidase: E3U44_15130.
- Nicotinate => Nicotinate D-ribonucleotide. Nicotinate D-ribonucleotide + Diphosphate + ADP + Orthophosphate <=> Nicotinate + 5-Phospho-alpha-D-ribose 1-diphosphate + ATP + H2O + H+ (R01724, EC 6.3.4.21). Catalysed by nicotinate phosphoribosyltransferase: E3U44_12940.
- Cob(I)alamin => Cobamide coenzyme. ATP + Cob(I)alamin <=> Triphosphate + Cobamide coenzyme (R01492, EC 2.5.1.17). Catalysed by cob(I)alamin adenosyltransferase: E3U44_10560.
- 3-(4-Hydroxyphenyl)pyruvate => Homogentisate. 3-(4-Hydroxyphenyl)pyruvate + Oxygen <=> Homogentisate + CO2 (R02521, EC 1.13.11.27). Catalysed by 4-hydroxyphenylpyruvate dioxygenase: hppD (E3U44_17210).
- 5,6,7,8-Tetrahydromethanopterin => Tetrahydrosarcinapterin. ATP + 5,6,7,8-Tetrahydromethanopterin + L-Glutamate <=> ADP + Orthophosphate + Tetrahydrosarcinapterin (R09594, EC 6.3.2.33). Catalysed by tetrahydromethanopterin:alpha-L-glutamate ligase: E3U44_04670.
- L-Cysteine => [Enzyme]-S-sulfanylcysteine. [Enzyme]-cysteine + L-Cysteine <=> [Enzyme]-S-sulfanylcysteine + L-Alanine (R07460, EC 2.8.1.7). Catalysed by cysteine desulfurase: E3U44_13055.
- 7,8-Dihydrobiopterin => Tetrahydrobiopterin. Tetrahydrobiopterin + NADP+ <=> 7,8-Dihydrobiopterin + NADPH + H+ (R11765, EC 1.5.1.3). Catalysed by dihydrofolate reductase: folA.
- THF-polyglutamate <=> THF-polyglutamate. ATP + THF-polyglutamate(n) + L-Glutamate <=> ADP + Orthophosphate + THF-polyglutamate(n+1) (R04241, EC 6.3.2.17). Catalysed by dihydrofolate synthase / folylpolyglutamate synthase: folC.

The pathway described above: Biosynthesis of cofactors - Nitrosococcus wardiae
KEGG pathway nwr01240

[Modules complete in this genome]
- Riboflavin biosynthesis, plants and bacteria, GTP => riboflavin/FMN/FAD (M00125)
- Tetrahydrofolate biosynthesis, GTP => THF (M00126)
- Adenine ribonucleotide biosynthesis, IMP => ADP,ATP (M00049)
- Pyrimidine ribonucleotide biosynthesis, UMP => UDP/UTP,CDP/CTP (M00052)
- NAD biosynthesis, aspartate => quinolinate => NAD (M00115)
- Ubiquinone biosynthesis, prokaryotes, chorismate (+ polyprenyl-PP) => ubiquinol (M00117)
- Glutathione biosynthesis, glutamate => glutathione (M00118)
- Coenzyme A biosynthesis, pantothenate => CoA (M00120)
- Biotin biosynthesis, pimeloyl-ACP/CoA => biotin (M00123)
- Pimeloyl-ACP biosynthesis, BioC-BioH pathway, malonyl-ACP => pimeloyl-ACP (M00572)
- Lipoic acid biosynthesis, plants and bacteria, octanoyl-ACP => dihydrolipoyl-E2/H (M00881)
- Molybdenum cofactor biosynthesis, GTP => molybdenum cofactor (M00880)
